One subsystem of AGORA2 Escherichia coli PA13, a genome-scale metabolic model of Escherichia coli PA13, version 2.01: 14 reactions and 14 genes.

reaction | equation | compartment | EC | gene rule | PMID
4-amino-5-hydroxymethyl-2-methylpyrimidine synthetase | 5-amino-1-(5-phospho-D-ribosyl)imidazole + H2O → 4-Amino-5-hydroxymethyl-2-methylpyrimidine + glycolaldehyde + 0.5 O2 + phosphate | cytosol | - | BC07_RS02840 | -
hydroxymethylpyrimidine kinase (ATP) | 4-Amino-5-hydroxymethyl-2-methylpyrimidine + ATP → 4-Amino-2-methyl-5-phosphomethylpyrimidine + ADP + H+ | cytosol | 2.7.1.49 | BC07_RS12710 | -
phosphomethylpyrimidine kinase | 4-Amino-2-methyl-5-phosphomethylpyrimidine + ATP → 2-Methyl-4-amino-5-hydroxymethylpyrimidine diphosphate + ADP | cytosol | 2.7.4.7 | 1051350.3.2473_18.peg | -
thiamine-phosphate diphosphorylase | 2-Methyl-4-amino-5-hydroxymethylpyrimidine diphosphate + 4-Methyl-5-(2-phosphoethyl)-thiazole + H+ → Diphosphate + Thiamin monophosphate | cytosol | 2.5.1.3 | BC07_RS02845 | -
Thiamin Phosphatase | H2O + Thiamin monophosphate → phosphate + Thiamin | cytosol | 3.1.3.1, 3.1.3.100, 3.1.3.2 | - | -
thiamine kinase | ATP + Thiamin → ADP + H+ + Thiamin monophosphate | cytosol | 2.7.1.89 | BC07_RS18040 | -
thiamine-phosphate kinase | ATP + Thiamin monophosphate → ADP + Thiamine diphosphate | cytosol | 2.7.4.16 | BC07_RS21595 | -
Thiamine-phosphate diphosphorylase | 2-Methyl-4-amino-5-hydroxymethylpyrimidine diphosphate + 4-Methyl-5-[2-(phosphonooxy)ethyl]-1,3-thiazole-2-carboxylate + 2 H+ ⇌ CO2 + Diphosphate + Thiamin monophosphate | cytosol | - | 1051350.3.4621_5.peg | -
4-amino-2-methyl-5-phosphomethylpyrimidine synthetase | 5-amino-1-(5-phospho-D-ribosyl)imidazole + H2O + NAD+ → 4-Amino-2-methyl-5-phosphomethylpyrimidine + 2 Formate + 3 H+ + NADH | cytosol | - | - | -
4-amino-2-methyl-5-phosphomethylpyrimidine synthetase | 5-amino-1-(5-phospho-D-ribosyl)imidazole + S-Adenosyl-L-methionine → 4-Amino-2-methyl-5-phosphomethylpyrimidine + carbon monoxide + 5-Deoxyadenosine + Formate + 2 H+ + L-methionine | cytosol | - | 1051350.3.4622_16.peg | -
hydroxyethylthiazole kinase | 4-Methyl-5-(2-hydroxyethyl)-thiazole + ATP → 4-Methyl-5-(2-phosphoethyl)-thiazole + ADP + H+ | cytosol | 2.7.1.50 | BC07_RS12705 | -
tRNA uracil 4-sulfurtransferase | Adenylyl-[ThiS protein] + S-sulfanylcysteine-[IscS protein] + NADPH ⇌ AMP + HS-[IscS protein] + NADP+ + Thiocarboxy-[ThiS protein] | cytosol | - | 1051350.3.515_15.peg | -
Thiazole synthase | 1-deoxy-D-xylulose 5-phosphate + Iminoglycine + Thiocarboxy-[ThiS protein] ⇌ 2-[(2R,5Z)-2-Carboxy-4-methylthiazol-5(2H)-ylidene]ethyl phosphate + 2 H2O + H+ + [ThiS protein] | cytosol | - | 1051350.3.4618.peg | -
thiazole phosphate synthesis | ATP + L-cysteine + 1-deoxy-D-xylulose 5-phosphate + L-tyrosine → 4-Hydroxy-benzyl alcohol + 4-Methyl-5-(2-phosphoethyl)-thiazole + L-alanine + AMP + CO2 + H2O + H+ + Diphosphate | cytosol | - | BC07_RS02855 and unknown gene and BC07_RS02850 and unknown genes and BC07_RS02860 | -

Genes: BC07_RS02840, 1051350.3.4622_16.peg, 1051350.3.4618.peg, BC07_RS12705, BC07_RS12710, 1051350.3.2473_18.peg, 1051350.3.515_15.peg, BC07_RS02855, BC07_RS02850, BC07_RS02860, BC07_RS18040, BC07_RS21595, BC07_RS02845, 1051350.3.4621_5.peg

Subsystem: Thiamine metabolism